KBase model GCF_000019725.1: Methane metabolism
Organism: Methylobacterium radiotolerans JCM 2831
5 reactions and 8 genes.
The model file names no subsystems; reactions are grouped by the subsystem or pathway that their identifiers have in BiGG, VMH, KEGG or MetaCyc, so a group may be only a fragment of its pathway.

1. D-Fructose-1,6-bisphosphate 1-phosphohydrolase, EC 3.1.3.11
   H2O + D-fructose-1,6-bisphosphate => Phosphate + D-fructose-6-phosphate  (cytosol)
   Genes: glpX or MRAD2831_RS49645

2. D-fructose-1,6-bisphosphate D-glyceraldehyde-3-phosphate-lyase (glycerone-phosphate-forming), EC 4.1.2.13
   D-fructose-1,6-bisphosphate <=> Glycerone-phosphate + Glyceraldehyde3-phosphate  (cytosol)
   Genes: fba or MRAD2831_RS37535

3. 5,10-Methylenetetrahydromethanopterin:coenzyme-F420 oxidoreductase, EC 1.12.98.2, 1.5.98.1, 1.5.99.9
   H+ + Coenzyme F420 + 5,10-Methylenetetrahydromethanopterin <=> Reduced coenzyme F420 + 5,10-Methenyltetrahydromethanopterin  (cytosol)
   Genes: MRAD2831_RS50180 and MRAD2831_RS34625

4. 5,10-Methenyltetrahydromethanopterin 10-hydrolase (decyclizing), EC 3.5.4.27
   H2O + 5,10-Methenyltetrahydromethanopterin <=> H+ + 5-Formyl-H4MPT  (cytosol)
   Genes: mch

5. Formylmethanofuran:5,6,7,8-tetrahydromethanopterin 5-formyltransferase, EC 2.3.1.101
   Methanofuran + 5-Formyl-H4MPT => H+ + Formylmethanofuran + H4MPT  (cytosol)
   Genes: fhcD